One subsystem of AGORA2 Lactobacillus paracasei subsp paracasei Lpp17, a genome-scale metabolic model of Lactobacillus paracasei subsp paracasei Lpp17, version 2.01: 130 reactions and 55 genes.
Reactions are grouped by the subsystem they have in other AGORA2 strains.

1. 14-methyl-hexa-decanoyl-ACP[acyl-carrier-protein] transferase, EC 2.3.1.180
   14-methyl-hexa-decanoyl-ACP + CoA <=> acyl carrier protein + fa12coa,Anteiso-C17:0 CoA Anteisoheptadecanoyl-CoA  (cytoplasm)
   Genes: LPP17_RS00385

2. 2-methylbutanoyl-CoA[acyl-carrier-protein] transferase, EC 2.3.1.180
   2-methylbutanoyl-CoA(4-) + acyl carrier protein <=> 2-methylbutanoyl-ACP,2-methylbutyryl-ACP + CoA  (cytoplasm)
   Genes: LPP17_RS00385

3. 12-methyl-tetra-decanoyl-ACP[acyl-carrier-protein] transferase, EC 2.3.1.180
   12-methyl-tetra-decanoyl-ACP + CoA <=> acyl carrier protein + fa4coa,Anteiso-C15:0 CoA Anteisopentadecanoyl-CoA  (cytoplasm)
   Genes: LPP17_RS00385

4. 2-methylpropionyl-CoA[acyl-carrier-protein] transferase, EC 2.3.1.180
   acyl carrier protein + isobutyryl-CoA(4-) <=> 2-methylpropionyl-ACP,isobutyryl-ACP + CoA  (cytoplasm)
   Genes: LPP17_RS00385

5. 14-methyl-pentadecanoyl-ACP[acyl-carrier-protein] transferase, EC 2.3.1.180
   14-methyl-pentadecanoyl-ACP + CoA <=> acyl carrier protein + fa6coa,Iso-C16:0 CoA Isohexadecanoyl-CoA  (cytoplasm)
   Genes: LPP17_RS00385

6. 15-methyl-hexa-decanoyl-ACP[acyl-carrier-protein] transferase, EC 2.3.1.180
   15-methyl-hexa-decanoyl-ACP + CoA <=> acyl carrier protein + fa11coa, Iso-C17:0 CoA Isoheptadecanoyl-CoA  (cytoplasm)
   Genes: LPP17_RS00385

7. 13-methyl-tetra-decanoyl-ACP[acyl-carrier-protein] transferase, EC 2.3.1.180
   13-methyl-tetra-decanoyl-ACP + CoA <=> acyl carrier protein + fa3coa,Iso-C15:0 CoA Isopentadecanoyl-CoA  (cytoplasm)
   Genes: LPP17_RS00385

8. 12-methyl-tridecanoyl-ACP[acyl-carrier-protein] transferase, EC 2.3.1.180
   12-methyl-tridecanoyl-ACP + CoA <=> acyl carrier protein + fa1coa,Iso-C14:0 CoA Isotetradecanoyl-CoA  (cytoplasm)
   Genes: LPP17_RS00385

9. 3-methylbutanoyl-CoA[acyl-carrier-protein] transferase, EC 2.3.1.180
   acyl carrier protein + Isovaleryl-CoA <=> 3-methylbutanoyl-ACP,isovaleryl-ACP + CoA  (cytoplasm)
   Genes: LPP17_RS00385

10. hexadecanoyl-ACP[acyl-carrier-protein] transferase, EC 2.3.1.180
   CoA + Palmitoyl-ACP (n-C16:0ACP) <=> acyl carrier protein + Palmitoyl-CoA (n-C16:0CoA)  (cytoplasm)
   Genes: LPP17_RS00385

11. stearyl-ACP[acyl-carrier-protein] transferase, EC 2.3.1.180
   CoA + Octadecanoyl-ACP (n-C18:0ACP) <=> acyl carrier protein + Stearoyl-CoA (n-C18:0CoA)  (cytoplasm)
   Genes: LPP17_RS00385

12. tetradecanoyl-ACP[acyl-carrier-protein] transferase, EC 2.3.1.180
   CoA + Myristoyl-ACP (n-C14:0ACP) <=> acyl carrier protein + Tetradecanoyl-CoA (n-C14:0CoA)  (cytoplasm)
   Genes: LPP17_RS00385

13. myristoyl-1-acylglycerol-3-phosphate O-acyltransferase, EC 2.3.1.51
   1-tetradecanoyl-sn-glycerol 3-phosphate + Tetradecanoyl-CoA (n-C14:0CoA) => CoA + 1,2-ditetradecanoyl-sn-glycerol 3-phosphate  (cytoplasm)
   Genes: WP_003564418.1 or WP_003564424.1 or WP_003564783.1 or LPP17_RS09915

14. CDP-diacylglycerol synthetase (n-C14:0), EC 2.7.7.41
   CTP + H+ + 1,2-ditetradecanoyl-sn-glycerol 3-phosphate => CDP-1,2-ditetradecanoylglycerol + Diphosphate  (cytoplasm)
   Genes: LPP17_RS09500 or WP_003565800.1

15. Phosphatidylglycerol synthase (n-C14:0), EC 2.7.8.5
   CDP-1,2-ditetradecanoylglycerol + Glycerol 3-phosphate => CMP + H+ + Phosphatidylglycerophosphate (ditetradecanoyl, n-C14:0)  (cytoplasm)
   Genes: LPP17_RS05670 or WP_003569518.1

16. phosphatidylglycerol phosphate phosphatase (n-C14:0), EC 3.1.3.27
   H2O + Phosphatidylglycerophosphate (ditetradecanoyl, n-C14:0) => Phosphatidylglycerol (ditetradecanoyl, n-C14:0) + phosphate  (cytoplasm)
   Genes: WP_003566812.1

17. myristoyl-cardiolipin synthase, EC 2.7.8.-
   2 Phosphatidylglycerol (ditetradecanoyl, n-C14:0) <=> cardiolipin (tetratetradecanoyl, n-C14:0) + Glycerol  (cytoplasm)
   Genes: LPP17_RS09650 or LPP17_RS07125

18. palmitoyl-cardiolipin synthase, EC 2.7.8.-
   2 Phosphatidylglycerol (dihexadecanoyl, n-C16:0) <=> cardiolipin (tetrahexadecanoyl, n-C16:0) + Glycerol  (cytoplasm)
   Genes: LPP17_RS09650 or LPP17_RS07125

19. stearoyl-cardiolipin synthase, EC 2.7.8.-
   2 Phosphatidylglycerol (dioctadecanoyl, n-C18:0) <=> cardiolipin (tetraoctadecanoyl, n-C18:0) + Glycerol  (cytoplasm)
   Genes: LPP17_RS07125 or LPP17_RS09650

20. anteisopentadecanoyl-cardiolipin synthase, EC 2.7.8.-
   2 Phosphatidylglycerol (12-methyl-tetradecanoyl, anteiso-C15) <=> cardiolipin (12-methyl-tetradecanoyl, anteiso-C15) + Glycerol  (cytoplasm)
   Genes: LPP17_RS09650 or LPP17_RS07125

21. anteisoheptadecanoyl-cardiolipin synthase, EC 2.7.8.-
   2 Phosphatidylglycerol (14-methyl-hexadecanoyl, anteiso-C17) <=> cardiolipin (14-methyl-hexadecanoyl, anteiso-C17) + Glycerol  (cytoplasm)
   Genes: LPP17_RS07125 or LPP17_RS09650

22. isotetradecanoyl-cardiolipin synthase, EC 2.7.8.-
   2 Phosphatidylglycerol (12-methyltridecanoyl, iso-C14) <=> cardiolipin (12-methyl-tridecanoyl, iso-C14) + Glycerol  (cytoplasm)
   Genes: LPP17_RS09650 or LPP17_RS07125

23. isopentadecanoyl-cardiolipin synthase, EC 2.7.8.-
   2 Phosphatidylglycerol (13-methyltetradecanoyl, iso-C15) <=> cardiolipin (13-methyl-tetradecanoyl, iso-C15) + Glycerol  (cytoplasm)
   Genes: LPP17_RS07125 or LPP17_RS09650

24. isohexadecanoyl-cardiolipin synthase, EC 2.7.8.-
   2 Phosphatidylglycerol (14-methylpentadecanoyl, iso-C16) <=> cardiolipin (14-methyl-pentadecanoyl, iso-C16) + Glycerol  (cytoplasm)
   Genes: LPP17_RS07125 or LPP17_RS09650

25. isoheptadecanoyl-cardiolipin synthase, EC 2.7.8.-
   2 Phosphatidylglycerol (15-methyl-hexadecanoyl, iso-C17) <=> cardiolipin (15-methyl-hexadecanoyl, iso-C17) + Glycerol  (cytoplasm)
   Genes: LPP17_RS09650 or LPP17_RS07125

26. Glycerol dehydrogenase, EC 1.1.1.6
   Glycerol + NAD+ => glycerone + H+ + NADH  (cytoplasm)
   Genes: LPP17_RS02490 or LPP17_RS02490

27. Glycerol Kinase, EC 2.7.1.30
   ATP + Glycerol => ADP + Glycerol 3-phosphate + H+  (cytoplasm)
   Genes: LPP17_RS01315 or LPP17_RS11180 or WP_003567856.1 or WP_032798722.1

28. glycerol-3-phosphate acyltransferase (C12:0), EC 2.3.1.15
   Dodecanoyl-ACP (n-C12:0ACP) + Glycerol 3-phosphate => 1-acyl-sn-glycerol 3-phosphate(2-) + acyl carrier protein  (cytoplasm)
   Genes: WP_003565428.1 or (LPP17_RS09790 and LPP17_RS06535)

29. 1-tetradecanoyl-sn-glycerol 3-phosphate O-acyltransferase (n-C12:0), EC 2.3.1.51
   1-acyl-sn-glycerol 3-phosphate(2-) + Dodecanoyl-ACP (n-C12:0ACP) => acyl carrier protein + 1,2-didodecanoyl-sn-glycerol 3-phosphate  (cytoplasm)
   Genes: WP_003564783.1 or LPP17_RS09915 or WP_003564418.1 or WP_003564424.1

30. CDP-diacylglycerol synthetase (n-C12:0), EC 2.7.7.41
   CTP + H+ + 1,2-didodecanoyl-sn-glycerol 3-phosphate => CDP-1,2-didodecanoylglycerol + Diphosphate  (cytoplasm)
   Genes: WP_003565800.1 or LPP17_RS09500

31. Phosphatidylglycerol synthase (n-C12:0), EC 2.7.8.5
   CDP-1,2-didodecanoylglycerol + Glycerol 3-phosphate => CMP + H+ + Phosphatidylglycerophosphate (didodecanoyl, n-C12:0)  (cytoplasm)
   Genes: LPP17_RS05670 or WP_003569518.1

32. phosphatidylglycerol phosphate phosphatase (n-C14:0), EC 3.1.3.27
   H2O + Phosphatidylglycerophosphate (didodecanoyl, n-C12:0) => Phosphatidylglycerol (didodecanoyl, n-C12:0) + phosphate  (cytoplasm)
   Genes: WP_003566812.1

33. glycerol-3-phosphate acyltransferase (C14:0), EC 2.3.1.15
   Glycerol 3-phosphate + Myristoyl-ACP (n-C14:0ACP) => 1-tetradecanoyl-sn-glycerol 3-phosphate + acyl carrier protein  (cytoplasm)
   Genes: WP_003565428.1 or (LPP17_RS06535 and LPP17_RS09790)

34. 1-tetradecanoyl-sn-glycerol 3-phosphate O-acyltransferase (n-C14:0), EC 2.3.1.51
   1-tetradecanoyl-sn-glycerol 3-phosphate + Myristoyl-ACP (n-C14:0ACP) => acyl carrier protein + 1,2-ditetradecanoyl-sn-glycerol 3-phosphate  (cytoplasm)
   Genes: WP_003564418.1 or WP_003564424.1 or LPP17_RS09915 or WP_003564783.1

35. glycerol-3-phosphate acyltransferase (C14:1), EC 2.3.1.15
   Glycerol 3-phosphate + cis-tetradec-7-enoyl-[acyl-carrier protein] (n-C14:1) => 1-tetradec-7-enoyl-sn-glycerol 3-phosphate + acyl carrier protein  (cytoplasm)
   Genes: WP_003565428.1 or (LPP17_RS09790 and LPP17_RS06535)

36. 1-tetradec-7-enoyl-sn-glycerol 3-phosphate O-acyltransferase (n-C14:1), EC 2.3.1.51
   1-tetradec-7-enoyl-sn-glycerol 3-phosphate + cis-tetradec-7-enoyl-[acyl-carrier protein] (n-C14:1) => acyl carrier protein + 1,2-ditetradec-7-enoyl-sn-glycerol 3-phosphate  (cytoplasm)
   Genes: WP_003564783.1 or LPP17_RS09915 or WP_003564418.1 or WP_003564424.1

37. CDP-diacylglycerol synthetase (n-C14:1), EC 2.7.7.41
   CTP + H+ + 1,2-ditetradec-7-enoyl-sn-glycerol 3-phosphate => CDP-1,2-ditetradec-7-enoylglycerol + Diphosphate  (cytoplasm)
   Genes: WP_003565800.1 or LPP17_RS09500

38. Phosphatidylglycerol synthase (n-C14:1), EC 2.7.8.5
   CDP-1,2-ditetradec-7-enoylglycerol + Glycerol 3-phosphate => CMP + H+ + Phosphatidylglycerophosphate (ditetradec-7-enoyl, n-C14:1)  (cytoplasm)
   Genes: WP_003569518.1 or LPP17_RS05670

39. phosphatidylglycerol phosphate phosphatase (n-C14:1), EC 3.1.3.27
   H2O + Phosphatidylglycerophosphate (ditetradec-7-enoyl, n-C14:1) => Phosphatidylglycerol (ditetradec-7-enoyl, n-C14:1) + phosphate  (cytoplasm)
   Genes: WP_003566812.1

40. glycerol-3-phosphate acyltransferase (C16:0), EC 2.3.1.15
   Glycerol 3-phosphate + Palmitoyl-ACP (n-C16:0ACP) => 1-hexadecanoyl-sn-glycerol 3-phosphate + acyl carrier protein  (cytoplasm)
   Genes: WP_003565428.1 or (LPP17_RS09790 and LPP17_RS06535)

41. palmitoyl-1-acylglycerol-3-phosphate O-acyltransferase, EC 2.3.1.51
   1-hexadecanoyl-sn-glycerol 3-phosphate + Palmitoyl-CoA (n-C16:0CoA) => CoA + 1,2-dihexadecanoyl-sn-glycerol 3-phosphate  (cytoplasm)
   Genes: WP_003564783.1 or LPP17_RS09915 or WP_003564418.1 or WP_003564424.1

42. CDP-diacylglycerol synthetase (n-C16:0), EC 2.7.7.41
   CTP + H+ + 1,2-dihexadecanoyl-sn-glycerol 3-phosphate => CDP-1,2-dihexadecanoylglycerol + Diphosphate  (cytoplasm)
   Genes: WP_003565800.1 or LPP17_RS09500

43. Phosphatidylglycerol synthase (n-C16:0), EC 2.7.8.5
   CDP-1,2-dihexadecanoylglycerol + Glycerol 3-phosphate => CMP + H+ + Phosphatidylglycerophosphate (dihexadecanoyl, n-C16:0)  (cytoplasm)
   Genes: WP_003569518.1 or LPP17_RS05670

44. phosphatidylglycerol phosphate phosphatase (n-C16:0), EC 3.1.3.27
   H2O + Phosphatidylglycerophosphate (dihexadecanoyl, n-C16:0) => Phosphatidylglycerol (dihexadecanoyl, n-C16:0) + phosphate  (cytoplasm)
   Genes: WP_003566812.1

45. 1-hexadecanoyl-sn-glycerol 3-phosphate O-acyltransferase (n-C16:0), EC 2.3.1.51
   1-hexadecanoyl-sn-glycerol 3-phosphate + Palmitoyl-ACP (n-C16:0ACP) => acyl carrier protein + 1,2-dihexadecanoyl-sn-glycerol 3-phosphate  (cytoplasm)
   Genes: WP_003564424.1 or WP_003564418.1 or LPP17_RS09915 or WP_003564783.1

46. glycerol-3-phosphate acyltransferase (C16:1), EC 2.3.1.15
   Glycerol 3-phosphate + cis-hexadec-9-enoyl-[acyl-carrier protein] (n-C16:1) => 1-hexadec-9-enoyl-sn-glycerol 3-phosphate + acyl carrier protein  (cytoplasm)
   Genes: WP_003565428.1 or (LPP17_RS09790 and LPP17_RS06535)

47. 1-hexadec-7-enoyl-sn-glycerol 3-phosphate O-acyltransferase (n-C16:1), EC 2.3.1.51
   1-hexadec-9-enoyl-sn-glycerol 3-phosphate + cis-hexadec-9-enoyl-[acyl-carrier protein] (n-C16:1) => acyl carrier protein + 1,2-dihexadec-9-enoyl-sn-glycerol 3-phosphate  (cytoplasm)
   Genes: WP_003564424.1 or WP_003564418.1 or LPP17_RS09915 or WP_003564783.1

48. CDP-diacylglycerol synthetase (n-C16:1), EC 2.7.7.41
   CTP + H+ + 1,2-dihexadec-9-enoyl-sn-glycerol 3-phosphate => CDP-1,2-dihexadec-9-enoylglycerol + Diphosphate  (cytoplasm)
   Genes: LPP17_RS09500 or WP_003565800.1

49. Phosphatidylglycerol synthase (n-C16:1), EC 2.7.8.5
   CDP-1,2-dihexadec-9-enoylglycerol + Glycerol 3-phosphate => CMP + H+ + Phosphatidylglycerophosphate (dihexadec-9-enoyl, n-C16:1)  (cytoplasm)
   Genes: WP_003569518.1 or LPP17_RS05670

50. phosphatidylglycerol phosphate phosphatase (n-C16:1), EC 3.1.3.27
   H2O + Phosphatidylglycerophosphate (dihexadec-9-enoyl, n-C16:1) => Phosphatidylglycerol (dihexadec-9-enoyl, n-C16:1) + phosphate  (cytoplasm)
   Genes: WP_003566812.1

51. glycerol-3-phosphate acyltransferase (C18:0), EC 2.3.1.15
   Glycerol 3-phosphate + Octadecanoyl-ACP (n-C18:0ACP) => 1-octadecanoyl-sn-glycerol 3-phosphate + acyl carrier protein  (cytoplasm)
   Genes: WP_003565428.1 or (LPP17_RS06535 and LPP17_RS09790)

52. stearoyl-1-acylglycerol-3-phosphate O-acyltransferase, EC 2.3.1.51
   1-octadecanoyl-sn-glycerol 3-phosphate + Stearoyl-CoA (n-C18:0CoA) => CoA + 1,2-dioctadecanoyl-sn-glycerol 3-phosphate  (cytoplasm)
   Genes: WP_003564424.1 or WP_003564418.1 or LPP17_RS09915 or WP_003564783.1

53. CDP-diacylglycerol synthetase (n-C18:0), EC 2.7.7.41
   CTP + H+ + 1,2-dioctadecanoyl-sn-glycerol 3-phosphate => CDP-1,2-dioctadecanoylglycerol + Diphosphate  (cytoplasm)
   Genes: WP_003565800.1 or LPP17_RS09500

54. Phosphatidylglycerol synthase (n-C18:0), EC 2.7.8.5
   CDP-1,2-dioctadecanoylglycerol + Glycerol 3-phosphate => CMP + H+ + Phosphatidylglycerophosphate (dioctadecanoyl, n-C18:0)  (cytoplasm)
   Genes: LPP17_RS05670 or WP_003569518.1

55. phosphatidylglycerol phosphate phosphatase (n-C18:0), EC 3.1.3.27
   H2O + Phosphatidylglycerophosphate (dioctadecanoyl, n-C18:0) => Phosphatidylglycerol (dioctadecanoyl, n-C18:0) + phosphate  (cytoplasm)
   Genes: WP_003566812.1

56. Phosphatidylserine syntase (n-C18:0), EC 2.7.8.8
   CDP-1,2-dioctadecanoylglycerol + L-serine => CMP + H+ + phosphatidylserine (dioctadecanoyl, n-C18:0)  (cytoplasm)

57. Phosphatidylserine decarboxylase (n-C18:0), EC 4.1.1.65
   H+ + phosphatidylserine (dioctadecanoyl, n-C18:0) => CO2 + phosphatidylethanolamine (dioctadecanoyl, n-C18:0)  (cytoplasm)

58. 1-octadecanoyl-sn-glycerol 3-phosphate O-acyltransferase (n-C18:0), EC 2.3.1.51
   1-octadecanoyl-sn-glycerol 3-phosphate + Octadecanoyl-ACP (n-C18:0ACP) => acyl carrier protein + 1,2-dioctadecanoyl-sn-glycerol 3-phosphate  (cytoplasm)
   Genes: WP_003564424.1 or WP_003564418.1 or LPP17_RS09915 or WP_003564783.1

59. glycerol-3-phosphate acyltransferase (C18:1), EC 2.3.1.15
   Glycerol 3-phosphate + cis-octadec-11-enoyl-[acyl-carrier protein] (n-C18:1) => 1-octadec-11-enoyl-sn-glycerol 3-phosphate + acyl carrier protein  (cytoplasm)
   Genes: WP_003565428.1 or (LPP17_RS06535 and LPP17_RS09790)

60. 1-octadec-7-enoyl-sn-glycerol 3-phosphate O-acyltransferase (n-C18:1), EC 2.3.1.51
   1-octadec-11-enoyl-sn-glycerol 3-phosphate + cis-octadec-11-enoyl-[acyl-carrier protein] (n-C18:1) => acyl carrier protein + 1,2-dioctadec-11-enoyl-sn-glycerol 3-phosphate  (cytoplasm)
   Genes: LPP17_RS09915 or WP_003564783.1 or WP_003564418.1 or WP_003564424.1

61. CDP-diacylglycerol synthetase (n-C18:1), EC 2.7.7.41
   CTP + H+ + 1,2-dioctadec-11-enoyl-sn-glycerol 3-phosphate => CDP-1,2-dioctadec-11-enoylglycerol + Diphosphate  (cytoplasm)
   Genes: LPP17_RS09500 or WP_003565800.1

62. Phosphatidylglycerol synthase (n-C18:1), EC 2.7.8.5
   CDP-1,2-dioctadec-11-enoylglycerol + Glycerol 3-phosphate => CMP + H+ + Phosphatidylglycerophosphate (dioctadec-11-enoyl, n-C18:1)  (cytoplasm)
   Genes: LPP17_RS05670 or WP_003569518.1

63. phosphatidylglycerol phosphate phosphatase (n-C18:1), EC 3.1.3.27
   H2O + Phosphatidylglycerophosphate (dioctadec-11-enoyl, n-C18:1) => Phosphatidylglycerol (dioctadec-11-enoyl, n-C18:1) + phosphate  (cytoplasm)
   Genes: WP_003566812.1

64. anteisopentadecanoyl-glycerol-3-phosphate O-acyltransferase, EC 2.3.1.15
   fa4coa,Anteiso-C15:0 CoA Anteisopentadecanoyl-CoA + Glycerol 3-phosphate + H+ => 1-anteisopentadecanoyl-sn-glycerol 3-phosphate (12-methyl-tetradecanoyl, anteiso-C15) + CoA  (cytoplasm)
   Genes: WP_003565428.1 or (LPP17_RS06535 and LPP17_RS09790)

65. anteisopentadecanoyl-1-acylglycerol-3-phosphate O-acyltransferase, EC 2.3.1.51
   1-anteisopentadecanoyl-sn-glycerol 3-phosphate (12-methyl-tetradecanoyl, anteiso-C15) + fa4coa,Anteiso-C15:0 CoA Anteisopentadecanoyl-CoA => CoA + H+ + 1,2-dianteisopentadecanoyl-sn-glycerol 3-phosphate (12-methyl-tetradecanoyl, anteiso-C15)  (cytoplasm)
   Genes: WP_003564418.1 or WP_003564424.1 or WP_003564783.1 or LPP17_RS09915

66. anteisopentadecanoyl-phosphatidate cytidylyltransferase, EC 2.7.7.41
   CTP + H+ + 1,2-dianteisopentadecanoyl-sn-glycerol 3-phosphate (12-methyl-tetradecanoyl, anteiso-C15) => CDP-1,2-dianteisopentadecanoylglycerol (12-methyl-tetradecanoyl, anteiso-C15) + Diphosphate  (cytoplasm)
   Genes: LPP17_RS09500 or WP_003565800.1

67. anteisopentadecanoyl-CDPdiacylglycerolsn-glycerol-3-phosphate 3-phosphatidyltransferase, EC 2.7.8.5
   CDP-1,2-dianteisopentadecanoylglycerol (12-methyl-tetradecanoyl, anteiso-C15) + Glycerol 3-phosphate => CMP + H+ + Phosphatidylglycerophosphate (12-methyl-tetradecanoyl, anteiso-C15)  (cytoplasm)
   Genes: WP_003569518.1 or LPP17_RS05670

68. anteisopentadecanoyl-Phosphatidylglycerophosphate phosphohydrolase, EC 3.1.3.27
   H2O + Phosphatidylglycerophosphate (12-methyl-tetradecanoyl, anteiso-C15) => Phosphatidylglycerol (12-methyl-tetradecanoyl, anteiso-C15) + phosphate  (cytoplasm)
   Genes: WP_003566812.1

69. anteisoheptadecanoyl-glycerol-3-phosphate O-acyltransferase, EC 2.3.1.15
   fa12coa,Anteiso-C17:0 CoA Anteisoheptadecanoyl-CoA + Glycerol 3-phosphate => 1-anteisoheptadecanoyl-sn-glycerol 3-phosphate (14-methyl-hexadecanoyl, anteiso-C17) + CoA  (cytoplasm)
   Genes: WP_003565428.1 or (LPP17_RS09790 and LPP17_RS06535)

70. anteisoheptadecanoyl-1-acylglycerol-3-phosphate O-acyltransferase, EC 2.3.1.51
   1-anteisoheptadecanoyl-sn-glycerol 3-phosphate (14-methyl-hexadecanoyl, anteiso-C17) + fa12coa,Anteiso-C17:0 CoA Anteisoheptadecanoyl-CoA => CoA + 1,2-dianteisoheptadecanoyl-sn-glycerol 3-phosphate (14-methyl-hexadecanoyl, anteiso-C17)  (cytoplasm)
   Genes: WP_003564424.1 or WP_003564418.1 or WP_003564783.1 or LPP17_RS09915

71. anteisoheptadecanoyl-phosphatidate cytidylyltransferase, EC 2.7.7.41
   CTP + H+ + 1,2-dianteisoheptadecanoyl-sn-glycerol 3-phosphate (14-methyl-hexadecanoyl, anteiso-C17) => CDP-1,2-dianteisoheptadecanoylglycerol (14-methyl-hexadecanoyl, anteiso-C17) + Diphosphate  (cytoplasm)
   Genes: WP_003565800.1 or LPP17_RS09500

72. anteisoheptadecanoyl-CDPdiacylglycerolsn-glycerol-3-phosphate 3-phosphatidyltransferase, EC 2.7.8.5
   CDP-1,2-dianteisoheptadecanoylglycerol (14-methyl-hexadecanoyl, anteiso-C17) + Glycerol 3-phosphate => CMP + H+ + Phosphatidylglycerophosphate (14-methyl-hexadecanoyl, anteiso-C17)  (cytoplasm)
   Genes: WP_003569518.1 or LPP17_RS05670

73. anteisoheptadecanoyl-Phosphatidylglycerophosphate phosphohydrolase, EC 3.1.3.27
   H2O + Phosphatidylglycerophosphate (14-methyl-hexadecanoyl, anteiso-C17) => Phosphatidylglycerol (14-methyl-hexadecanoyl, anteiso-C17) + phosphate  (cytoplasm)
   Genes: WP_003566812.1

74. anteisoheptadecanoyl-CDPdiacylglycerol-serine O-phosphatidyltransferase, EC 2.7.8.8
   CDP-1,2-dianteisoheptadecanoylglycerol (14-methyl-hexadecanoyl, anteiso-C17) + L-serine => CMP + H+ + Phosphatidylserine (14-methyl-hexadecanoyl, anteiso-C17)  (cytoplasm)

75. anteisoheptadecanoyl-phosphatidylserine decarboxylase, EC 4.1.1.65
   H+ + Phosphatidylserine (14-methyl-hexadecanoyl, anteiso-C17) => CO2 + Phosphatidylethanolamine (14-methyl-hexadecanoyl, anteiso-C17)  (cytoplasm)

76. isotetradecanoyl-glycerol-3-phosphate O-acyltransferase, EC 2.3.1.15
   Glycerol 3-phosphate + H+ + fa1coa,Iso-C14:0 CoA Isotetradecanoyl-CoA => 1-isotetradecanoyl-sn-glycerol 3-phosphate (12-methyl-tridecanoyl, iso-C14) + CoA  (cytoplasm)
   Genes: WP_003565428.1 or (LPP17_RS06535 and LPP17_RS09790)

77. isotetradecanoyl-1-acylglycerol-3-phosphate O-acyltransferase, EC 2.3.1.51
   1-isotetradecanoyl-sn-glycerol 3-phosphate (12-methyl-tridecanoyl, iso-C14) + fa1coa,Iso-C14:0 CoA Isotetradecanoyl-CoA => CoA + H+ + 1,2-diisotetradecanoyl-sn-glycerol 3-phosphate (12-methyl-tridecanoyl, iso-C14)  (cytoplasm)
   Genes: WP_003564424.1 or WP_003564418.1 or WP_003564783.1 or LPP17_RS09915

78. isotetradecanoyl-phosphatidate cytidylyltransferase, EC 2.7.7.41
   CTP + H+ + 1,2-diisotetradecanoyl-sn-glycerol 3-phosphate (12-methyl-tridecanoyl, iso-C14) => CDP-1,2-diisotetradecanoylglycerol (12-methyl-tridecanoyl, iso-C14) + Diphosphate  (cytoplasm)
   Genes: LPP17_RS09500 or WP_003565800.1

79. isotetradecanoyl-CDPdiacylglycerolsn-glycerol-3-phosphate 3-phosphatidyltransferase, EC 2.7.8.5
   CDP-1,2-diisotetradecanoylglycerol (12-methyl-tridecanoyl, iso-C14) + Glycerol 3-phosphate => CMP + H+ + Phosphatidylglycerophosphate (12-methyltridecanoyl, iso-C14)  (cytoplasm)
   Genes: LPP17_RS05670 or WP_003569518.1

80. isotetradecanoyl-Phosphatidylglycerophosphate phosphohydrolase, EC 3.1.3.27
   H2O + Phosphatidylglycerophosphate (12-methyltridecanoyl, iso-C14) => Phosphatidylglycerol (12-methyltridecanoyl, iso-C14) + phosphate  (cytoplasm)
   Genes: WP_003566812.1

81. isopentadecanoyl-glycerol-3-phosphate O-acyltransferase, EC 2.3.1.15
   Glycerol 3-phosphate + H+ + fa3coa,Iso-C15:0 CoA Isopentadecanoyl-CoA => 1-isopentadecanoyl-sn-glycerol 3-phosphate (13-methyl-tetradecanoyl, iso-C15) + CoA  (cytoplasm)
   Genes: WP_003565428.1 or (LPP17_RS09790 and LPP17_RS06535)

82. isopentadecanoyl-1-acylglycerol-3-phosphate O-acyltransferase, EC 2.3.1.51
   1-isopentadecanoyl-sn-glycerol 3-phosphate (13-methyl-tetradecanoyl, iso-C15) + fa3coa,Iso-C15:0 CoA Isopentadecanoyl-CoA => CoA + H+ + 1,2-diisopentadecanoyl-sn-glycerol 3-phosphate (13-methyl-tetradecanoyl, iso-C15)  (cytoplasm)
   Genes: WP_003564418.1 or WP_003564424.1 or WP_003564783.1 or LPP17_RS09915

83. isopentadecanoyl-phosphatidate cytidylyltransferase, EC 2.7.7.41
   CTP + H+ + 1,2-diisopentadecanoyl-sn-glycerol 3-phosphate (13-methyl-tetradecanoyl, iso-C15) => CDP-1,2-diisopentadecanoylglycerol (13-methyl-tetradecanoyl, iso-C15) + Diphosphate  (cytoplasm)
   Genes: WP_003565800.1 or LPP17_RS09500

84. isopentadecanoyl-CDPdiacylglycerolsn-glycerol-3-phosphate 3-phosphatidyltransferase, EC 2.7.8.5
   CDP-1,2-diisopentadecanoylglycerol (13-methyl-tetradecanoyl, iso-C15) + Glycerol 3-phosphate => CMP + H+ + Phosphatidylglycerophosphate (13-methyltetradecanoyl, iso-C15)  (cytoplasm)
   Genes: LPP17_RS05670 or WP_003569518.1

85. isopentadecanoyl-Phosphatidylglycerophosphate phosphohydrolase, EC 3.1.3.27
   H2O + Phosphatidylglycerophosphate (13-methyltetradecanoyl, iso-C15) => Phosphatidylglycerol (13-methyltetradecanoyl, iso-C15) + phosphate  (cytoplasm)
   Genes: WP_003566812.1

86. isohexadecanoyl-glycerol-3-phosphate O-acyltransferase, EC 2.3.1.15
   Glycerol 3-phosphate + H+ + fa6coa,Iso-C16:0 CoA Isohexadecanoyl-CoA => 1-isohexadecanoyl-sn-glycerol 3-phosphate (14-methyl-pentadecanoyl, iso-C16) + CoA  (cytoplasm)
   Genes: WP_003565428.1 or (LPP17_RS09790 and LPP17_RS06535)

87. isohexadecanoyl-1-acylglycerol-3-phosphate O-acyltransferase, EC 2.3.1.51
   1-isohexadecanoyl-sn-glycerol 3-phosphate (14-methyl-pentadecanoyl, iso-C16) + fa6coa,Iso-C16:0 CoA Isohexadecanoyl-CoA => CoA + H+ + 1,2-diisohexadecanoyl-sn-glycerol 3-phosphate (14-methyl-pentadecanoyl, iso-C16)  (cytoplasm)
   Genes: WP_003564418.1 or WP_003564424.1 or WP_003564783.1 or LPP17_RS09915

88. isohexadecanoyl-phosphatidate cytidylyltransferase, EC 2.7.7.41
   CTP + H+ + 1,2-diisohexadecanoyl-sn-glycerol 3-phosphate (14-methyl-pentadecanoyl, iso-C16) => CDP-1,2-diisohexadecanoylglycerol (14-methyl-pentadecanoyl, iso-C16) + Diphosphate  (cytoplasm)
   Genes: WP_003565800.1 or LPP17_RS09500

89. isohexadecanoyl-CDPdiacylglycerolsn-glycerol-3-phosphate 3-phosphatidyltransferase, EC 2.7.8.5
   CDP-1,2-diisohexadecanoylglycerol (14-methyl-pentadecanoyl, iso-C16) + Glycerol 3-phosphate => CMP + H+ + Phosphatidylglycerophosphate (14-methylpentadecanoyl, iso-C16)  (cytoplasm)
   Genes: WP_003569518.1 or LPP17_RS05670

90. isohexadecanoyl-Phosphatidylglycerophosphate phosphohydrolase, EC 3.1.3.27
   H2O + Phosphatidylglycerophosphate (14-methylpentadecanoyl, iso-C16) => Phosphatidylglycerol (14-methylpentadecanoyl, iso-C16) + phosphate  (cytoplasm)
   Genes: WP_003566812.1

91. isoheptadecanoyl-glycerol-3-phosphate O-acyltransferase, EC 2.3.1.15
   Glycerol 3-phosphate + fa11coa, Iso-C17:0 CoA Isoheptadecanoyl-CoA => 1-isoheptadecanoyl-sn-glycerol 3-phosphate (15-methyl-hexadecanoyl, iso-C17) + CoA  (cytoplasm)
   Genes: WP_003565428.1 or (LPP17_RS09790 and LPP17_RS06535)

92. isoheptadecanoyl-1-acylglycerol-3-phosphate O-acyltransferase, EC 2.3.1.51
   1-isoheptadecanoyl-sn-glycerol 3-phosphate (15-methyl-hexadecanoyl, iso-C17) + fa11coa, Iso-C17:0 CoA Isoheptadecanoyl-CoA => CoA + 1,2-diisoheptadecanoyl-sn-glycerol 3-phosphate (15-methyl-hexadecanoyl, iso-C17)  (cytoplasm)
   Genes: WP_003564783.1 or LPP17_RS09915 or WP_003564424.1 or WP_003564418.1

93. isoheptadecanoyl-phosphatidate cytidylyltransferase, EC 2.7.7.41
   CTP + H+ + 1,2-diisoheptadecanoyl-sn-glycerol 3-phosphate (15-methyl-hexadecanoyl, iso-C17) => CDP-1,2-diisoheptadecanoylglycerol (15-methyl-hexadecanoyl, iso-C17) + Diphosphate  (cytoplasm)
   Genes: LPP17_RS09500 or WP_003565800.1

94. isoheptadecanoyl-CDPdiacylglycerolsn-glycerol-3-phosphate 3-phosphatidyltransferase, EC 2.7.8.5
   CDP-1,2-diisoheptadecanoylglycerol (15-methyl-hexadecanoyl, iso-C17) + Glycerol 3-phosphate => CMP + H+ + Phosphatidylglycerophosphate (15-methyl-hexadecanoyl, iso-C17)  (cytoplasm)
   Genes: LPP17_RS05670 or WP_003569518.1

95. isoheptadecanoyl-Phosphatidylglycerophosphate phosphohydrolase, EC 3.1.3.27
   H2O + Phosphatidylglycerophosphate (15-methyl-hexadecanoyl, iso-C17) => Phosphatidylglycerol (15-methyl-hexadecanoyl, iso-C17) + phosphate  (cytoplasm)
   Genes: WP_003566812.1

96. isoheptadecanoyl-CDPdiacylglycerol-serine O-phosphatidyltransferase, EC 2.7.8.8
   CDP-1,2-diisoheptadecanoylglycerol (15-methyl-hexadecanoyl, iso-C17) + L-serine => CMP + H+ + Phosphatidylserine (15-methyl-hexadecanoyl, iso-C17)  (cytoplasm)

97. isoheptadecanoyl-phosphatidylserine decarboxylase, EC 4.1.1.65
   H+ + Phosphatidylserine (15-methyl-hexadecanoyl, iso-C17) => CO2 + Phosphatidylethanolamine (15-methyl-hexadecanoyl, iso-C17)  (cytoplasm)

98. glycerol-3-phosphate cytidylyltransferase, EC 2.7.7.39
   CTP + Glycerol 3-phosphate + H+ => CDPglycerol + Diphosphate  (cytoplasm)

99. Glycerol-3-Phosphate Dehydrogenase (NAD), EC 1.1.1.94
   Glycerol 3-phosphate + NAD+ <=> Dihydroxyacetone phosphate + H+ + NADH  (cytoplasm)
   Genes: LPP17_RS08215 or LPP17_RS08215

100. Alkaline Phosphatase, EC 3.1.3.1
   Dihydroxyacetone phosphate + H2O => glycerone + phosphate  (cytoplasm)
   Genes: WP_032798830.1 or WP_003562974.1 or WP_003562825.1

101. Acyl-CoA:glycerone-phosphate O-acyltransferase
   Acyl coenzyme A + Dihydroxyacetone phosphate <=> 1-acylglycerone 3-phosphate(2-) + CoA + H+  (cytoplasm)
   Genes: LPP17_RS03100 or WP_003573694.1

102. glycerol-3-phosphate dehydrogenase (NADP), EC 1.1.1.94
   Glycerol 3-phosphate + NADP+ => Dihydroxyacetone phosphate + H+ + NADPH  (cytoplasm)
   Genes: LPP17_RS08215 or LPP17_RS08215

103. glycerol-3-phosphate dehydrogenase (ubiquinone-8), EC 1.1.99.5
   Glycerol 3-phosphate + Ubiquinone-8 => Dihydroxyacetone phosphate + Ubiquinol-8  (cytoplasm)
   Genes: WP_016385252.1

104. glycerol-3-phosphate dehydrogenase (menaquinone-8), EC 1.1.99.5
   Glycerol 3-phosphate + Menaquinone 8 => Dihydroxyacetone phosphate + Menaquinol 8  (cytoplasm)
   Genes: LPP17_RS11185

105. glycerol-3-phosphate dehydrogenase (demethylmenaquinone-8), EC 1.1.99.5
   2-Demethylmenaquinone 8 + Glycerol 3-phosphate => 2-Demethylmenaquinol 8 + Dihydroxyacetone phosphate  (cytoplasm)
   Genes: LPP17_RS11185

106. glycerol 3 phosphate dehydrogenase FAD, EC 1.1.5.3
   FAD + Glycerol 3-phosphate => Dihydroxyacetone phosphate + FADH2  (cytoplasm)
   Genes: LPP17_RS11185 or WP_016385252.1

107. apolipoprotein N acyl transferase, EC 2.3.1.-
   Acetyl-CoA + H2O + 2,3,4,5-Tetrahydrodipicolinate <=> N Acetyl L 2 amino 6 oxopimelate + CoA  (cytoplasm)
   Genes: 1256220.3.302.peg or 1256220.3.4.peg

108. CTP:D-fructose-6-phosphate 1-phosphotransferase
   CTP + D-Fructose 6-phosphate <=> CDP + D-Fructose 1,6-bisphosphate + H+  (cytoplasm)
   Genes: LPP17_RS03875

109. diacylglycerol kinase (n-C12:0), EC 2.7.1.107
   1,2-Diacyl-sn-glycerol (didodecanoyl, n-C12:0) + ATP => ADP + H+ + 1,2-didodecanoyl-sn-glycerol 3-phosphate  (cytoplasm)
   Genes: LPP17_RS10915 or WP_003565665.1 or WP_003570166.1 or WP_003566327.1 or WP_003574426.1

110. diacylglycerol kinase (n-C14:0), EC 2.7.1.107
   1,2-Diacyl-sn-glycerol (ditetradecanoyl, n-C14:0) + ATP => ADP + H+ + 1,2-ditetradecanoyl-sn-glycerol 3-phosphate  (cytoplasm)
   Genes: LPP17_RS10915 or WP_003574426.1 or WP_003566327.1 or WP_003570166.1 or WP_003565665.1

111. diacylglycerol kinase (n-C14:1), EC 2.7.1.107
   1,2-Diacyl-sn-glycerol (ditetradec-7-enoyl, n-C14:1) + ATP => ADP + H+ + 1,2-ditetradec-7-enoyl-sn-glycerol 3-phosphate  (cytoplasm)
   Genes: LPP17_RS10915 or WP_003574426.1 or WP_003565665.1 or WP_003570166.1 or WP_003566327.1

112. diacylglycerol kinase (n-C16:0), EC 2.7.1.107
   1,2-Diacyl-sn-glycerol (dihexadecanoyl, n-C16:0) + ATP => ADP + H+ + 1,2-dihexadecanoyl-sn-glycerol 3-phosphate  (cytoplasm)
   Genes: LPP17_RS10915 or WP_003565665.1 or WP_003570166.1 or WP_003566327.1 or WP_003574426.1

113. diacylglycerol kinase (n-C16:1), EC 2.7.1.107
   1,2-Diacyl-sn-glycerol (dihexadec-9-enoyl, n-C16:1) + ATP => ADP + H+ + 1,2-dihexadec-9-enoyl-sn-glycerol 3-phosphate  (cytoplasm)
   Genes: WP_003570166.1 or WP_003565665.1 or WP_003566327.1 or WP_003574426.1 or LPP17_RS10915

114. diacylglycerol kinase (n-C18:0), EC 2.7.1.107
   1,2-Diacyl-sn-glycerol (dioctadecanoyl, n-C18:0) + ATP => ADP + H+ + 1,2-dioctadecanoyl-sn-glycerol 3-phosphate  (cytoplasm)
   Genes: LPP17_RS10915 or WP_003565665.1 or WP_003570166.1 or WP_003566327.1 or WP_003574426.1

115. diacylglycerol kinase (n-C18:1), EC 2.7.1.107
   1,2-Diacyl-sn-glycerol (dioctadec-11-enoyl, n-C18:1) + ATP => ADP + H+ + 1,2-dioctadec-11-enoyl-sn-glycerol 3-phosphate  (cytoplasm)
   Genes: WP_003574426.1 or WP_003570166.1 or WP_003565665.1 or WP_003566327.1 or LPP17_RS10915

116. Ethanolamine-Phosphate Cytidylyltransferase, EC 2.7.7.14
   (2-Aminoethyl)phosphonate + CTP + H+ => CMP-2-aminoethylphosphonate + Diphosphate  (cytoplasm)
   Genes: LPP17_RS06040

117. Glycerophosphodiester Phosphodiesterase (Glycerophosphocholine), EC 3.1.4.2, 3.1.4.46
   sn-Glycero-3-phosphocholine + H2O => Choline + Glycerol 3-phosphate + H+  (cytoplasm)
   Genes: WP_003568099.1 or LPP17_RS08005 or WP_003658640.1 or LPP17_RS04345 or LPP17_RS05845 or WP_003574155.1

118. Choline dehydrogenase (NADP)
   Choline + NADP+ <=> betaine aldehyde + H+ + NADPH  (cytoplasm)
   Genes: WP_032798822.1 or WP_003568411.1 or LPP17_RS01815 or WP_003574031.1 or LPP17_RS07820

119. Choline Kinase, EC 2.7.1.32
   ATP + Choline => ADP + choline phosphate(1-) + H+  (cytoplasm)
   Genes: WP_003565628.1 or LPP17_RS07000

120. Glycerophosphodiester phosphodiesterase (Glycerophosphoethanolamine), EC 3.1.4.46
   sn-Glycero-3-phosphoethanolamine + H2O => Ethanolamine + Glycerol 3-phosphate + H+  (cytoplasm)
   Genes: WP_003568099.1 or WP_003574155.1 or LPP17_RS04345 or LPP17_RS05845 or WP_003658640.1 or LPP17_RS08005

121. Glycerophosphodiester phosphodiesterase (Glycerophosphoglycerol), EC 3.1.4.46
   Glycerophosphoglycerol + H2O => Glycerol 3-phosphate + Glycerol + H+  (cytoplasm)
   Genes: WP_003658640.1 or LPP17_RS08005 or WP_003574155.1 or LPP17_RS05845 or LPP17_RS04345 or WP_003568099.1

122. anteisoheptadecanoyl-Diacylglycerol kinase, EC 2.7.1.107
   1,2-Dianteisoheptadecanoyl-sn-glycerol + ATP => ADP + H+ + 1,2-dianteisoheptadecanoyl-sn-glycerol 3-phosphate (14-methyl-hexadecanoyl, anteiso-C17)  (cytoplasm)
   Genes: WP_003570166.1 or WP_003565665.1 or WP_003566327.1 or WP_003574426.1 or LPP17_RS10915

123. anteisopentadecanoyl-Diacylglycerol kinase, EC 2.7.1.107
   1,2-Dianteisopentadecanoyl-sn-glycerol + ATP => ADP + H+ + 1,2-dianteisopentadecanoyl-sn-glycerol 3-phosphate (12-methyl-tetradecanoyl, anteiso-C15)  (cytoplasm)
   Genes: LPP17_RS10915 or WP_003574426.1 or WP_003570166.1 or WP_003566327.1 or WP_003565665.1

124. isoheptadecanoyl-Diacylglycerol kinase, EC 2.7.1.107
   1,2-Diisoheptadecanoyl-sn-glycerol + ATP => ADP + H+ + 1,2-diisoheptadecanoyl-sn-glycerol 3-phosphate (15-methyl-hexadecanoyl, iso-C17)  (cytoplasm)
   Genes: LPP17_RS10915 or WP_003574426.1 or WP_003566327.1 or WP_003570166.1 or WP_003565665.1

125. isohexadecanoyl-Diacylglycerol kinase, EC 2.7.1.107
   1,2-Diisohexadecanoyl-sn-glycerol + ATP => ADP + H+ + 1,2-diisohexadecanoyl-sn-glycerol 3-phosphate (14-methyl-pentadecanoyl, iso-C16)  (cytoplasm)
   Genes: WP_003566327.1 or WP_003570166.1 or WP_003565665.1 or WP_003574426.1 or LPP17_RS10915

126. isopentadecanoyl-Diacylglycerol kinase, EC 2.7.1.107
   1,2-Diisopentadecanoyl-sn-glycerol + ATP => ADP + H+ + 1,2-diisopentadecanoyl-sn-glycerol 3-phosphate (13-methyl-tetradecanoyl, iso-C15)  (cytoplasm)
   Genes: WP_003574426.1 or WP_003565665.1 or WP_003570166.1 or WP_003566327.1 or LPP17_RS10915

127. isotetradecanoyl-Diacylglycerol kinase, EC 2.7.1.107
   1,2-Diisotetradecanoyl-sn-glycerol + ATP => ADP + H+ + 1,2-diisotetradecanoyl-sn-glycerol 3-phosphate (12-methyl-tridecanoyl, iso-C14)  (cytoplasm)
   Genes: LPP17_RS10915 or WP_003574426.1 or WP_003570166.1 or WP_003565665.1 or WP_003566327.1

128. Lysolecithin 2,3-acylmutase
   2-Acyl-Sn-Glycero-3-Phosphocholine <=> lysophosphatidylcholine  (cytoplasm)
   Genes: WP_003564385.1 or LPP17_RS08205 or LPP17_RS07410

129. Phosphoethanolamine Cytidyltransferase, EC 2.7.7.14
   CTP + O-phosphonatoethanaminium(1-) + H+ => CDP-ethanolamine(1-) + Diphosphate  (cytoplasm)
   Genes: LPP17_RS06040

130. Alkyl Acylglycerol Phosphoethanolamine Transferase
   1-alkyl 2-acylglycerol + CDP-ethanolamine(1-) + H+ => 1-alkyl 2-acylglycerol 3-phosphoethanolamine + CMP + H2O  (cytoplasm)
   Genes: WP_003565157.1 or LPP17_RS09625

Genes: LPP17_RS00385, WP_003564418.1, WP_003564424.1, WP_003564783.1, LPP17_RS09915, WP_003565157.1, LPP17_RS09625, WP_032798830.1, WP_003562974.1, WP_003562825.1, 1256220.3.302.peg, 1256220.3.4.peg, WP_032798822.1, WP_003568411.1, LPP17_RS01815, WP_003574031.1, LPP17_RS07820, WP_003565628.1, LPP17_RS07000, LPP17_RS09650, LPP17_RS07125, LPP17_RS03875, LPP17_RS10915, WP_003565665.1, WP_003570166.1, WP_003566327.1, WP_003574426.1, WP_003565800.1, LPP17_RS09500, LPP17_RS06040, WP_003565428.1, LPP17_RS09790, LPP17_RS06535, LPP17_RS08215, WP_016385252.1, LPP17_RS11185, LPP17_RS02490, LPP17_RS01315, LPP17_RS11180, WP_003567856.1, WP_032798722.1, WP_003568099.1, LPP17_RS08005, WP_003658640.1, LPP17_RS04345, LPP17_RS05845, WP_003574155.1, LPP17_RS03100, WP_003573694.1, WP_003564385.1, LPP17_RS08205, LPP17_RS07410, WP_003566812.1, LPP17_RS05670, WP_003569518.1

Subsystem: Glycerophospholipid metabolism